Inositol phosphate metabolism in Helicobacter pylori (strain B8)
Subsystem of Path2Models BMID000000141404, a genome-scale metabolic model of Helicobacter pylori (strain B8). It holds 1 reaction and 2 genes.
The model assigns no subsystems; reactions are grouped by the KEGG pathway of their KEGG reaction, so a group may be only a fragment of its pathway. Arrows are two-way because the pipeline did not curate directions.

reaction | equation | compartment | EC | gene rule | PMID
MNXR5115_i: D-glyceraldehyde-3-phosphate aldose-ketose-isomerase | glycerone phosphate <-> D-glyceraldehyde 3-phosphate | intracellular | 5.3.1.1 | HPB8_1373 or MetaCyc_GJAE_1397_MONOMER | -